Aminobenzoate degradation in Bacillus cereus VD140
Subsystem of AGORA2 Bacillus cereus VD140, a genome-scale metabolic model of Bacillus cereus VD140, version 2.01. It holds 6 reactions and 15 genes.

1. 4 hydroxybenzoate carboxy lyase phenol forming (4HBZCL)
   4-hydroxybenzoate + H+ <-> CO2 + Phenol  (cytosol)
   Genes: IIY_RS21875

2. Aryl dialkyl phosphate hydrolase (ADAPH)
   Aryl dialkyl phosphate + H2O <-> Dialkyl phosphate + H+ + Phenol  (cytosol)
   Genes: IIY_RS05415 or WP_000687366.1

3. 4-Nitrophenyl phosphate phosphohydrolase (4NTPPH2), EC 3.1.3.1, 3.1.3.2, 3.1.3.41
   4-nitrophenyl phosphate(2-) + H2O -> H+ + phosphate + 4-Hydroxynitrobenzene, p-Nitrophenol  (cytosol)
   Genes: WP_016117207.1 or WP_000714912.1 or IIY_RS21915 or WP_000454755.1 or IIY_RS14765 or WP_000434874.1 or WP_000935920.1 or WP_000880691.1 or WP_000418924.1

4. Acylamide aminohydrolase (BZAMAH), EC 3.5.1.4
   Benzamide + H2O -> benzoate + Ammonium  (cytosol)
   Genes: IIY_RS20310

5. Digallate acylhydrolase (DGLTAH)
   Digallate + H2O <-> 2 Gallate + H+  (cytosol)
   Genes: WP_000594881.1

6. mandelamide hydrolase (MNDLMDH)
   H2O + (R)-Mandelamide <-> Ammonium + (R)-Mandelate  (cytosol)
   Genes: WP_000858060.1

Genes: IIY_RS21875, WP_016117207.1, WP_000714912.1, IIY_RS21915, WP_000454755.1, IIY_RS14765, WP_000434874.1, WP_000935920.1, WP_000880691.1, WP_000418924.1, IIY_RS05415, WP_000687366.1, IIY_RS20310, WP_000594881.1, WP_000858060.1